Cardiolipin Biosynthesis CL(18:2(9Z,12Z)/16:0/18:2(9Z,12Z)/18:1(11Z)) (SMP0071165, PW072181)

Organism: Mus musculus
Category: Metabolic

Description
Cardiolipin (CL) is an important component of the inner mitochondrial membrane where it constitutes about 20% of the total lipid composition. It is essential for the optimal function of numerous enzymes that are involved in mitochondrial energy metabolism (Wikipedia). Cardiolipin biosynthesis occurs mainly in the mitochondria, but there also exists an alternative synthesis route for CDP-diacylglycerol that takes place in the endoplasmic reticulum. This second route may supplement this pathway. All membrane-localized enzymes are coloured dark green in the image. First, dihydroxyacetone phosphate (or glycerone phosphate) from glycolysis is used by the cytosolic enzyme glycerol-3-phosphate dehydrogenase [NAD(+)] to synthesize sn-glycerol 3-phosphate. Second, the mitochondrial outer membrane enzyme glycerol-3-phosphate acyltransferase esterifies an acyl-group to the sn-1 position of sn-glycerol 3-phosphate to form 1-acyl-sn-glycerol 3-phosphate (lysophosphatidic acid or LPA). Third, the enzyme 1-acyl-sn-glycerol-3-phosphate acyltransferase converts LPA into phosphatidic acid (PA or 1,2-diacyl-sn-glycerol 3-phosphate) by esterifying an acyl-group to the sn-2 position of the glycerol backbone. PA is then transferred to the inner mitochondrial membrane to continue cardiolipin synthesis. Fourth, magnesium-dependent phosphatidate cytidylyltransferase catalyzes the conversion of PA into CDP-diacylglycerol. Fifth, CDP-diacylglycerol--glycerol-3-phosphate 3-phosphatidyltransferase synthesizes phosphatidylglycerophosphate (PGP). Sixth, phosphatidylglycerophosphatase and protein-tyrosine phosphatase dephosphorylates PGP to form phosphatidylglycerol (PG). Last, cardiolipin synthase catalyzes the synthesis of cardiolipin by transferring a phosphatidyl group from a second CDP-diacylglycerol to PG. It requires a divalent metal cation cofactor.

Reactions and transport
1. NADH + Dihydroxyacetone phosphate + Hydrogen Ion => NAD + Glycerol 3-phosphate; catalysed by Glycerol-3-phosphate dehydrogenase [NAD(+)], cytoplasmic (Gpd1)
2. Linoleoyl-CoA + Glycerol 3-phosphate => Coenzyme A + LPA(18:2(9Z,12Z)/0:0); catalysed by Glycerol-3-phosphate acyltransferase 1, mitochondrial (Gpam)
3. Palmityl-CoA + LPA(18:2(9Z,12Z)/0:0) => Coenzyme A + PA(18:2(9Z,12Z)/16:0); catalysed by 1-acyl-sn-glycerol-3-phosphate acyltransferase epsilon (Agpat5)
4. Transport: PA(18:2(9Z,12Z)/16:0) [Mitochondrial Outer Membrane] => PA(18:2(9Z,12Z)/16:0) [Mitochondrial Inner Membrane]
5. Cytidine triphosphate + PA(18:2(9Z,12Z)/16:0) => CDP-DG(18:2(9Z,12Z)/16:0) + Pyrophosphate; catalysed by Phosphatidate cytidylyltransferase 2 (Cds2); EC 2.7.7.41
6. CDP-DG(18:2(9Z,12Z)/16:0) + Glycerol 3-phosphate => Cytidine monophosphate + PGP(18:2(9Z,12Z)/16:0); catalysed by CDP-diacylglycerol--glycerol-3-phosphate 3-phosphatidyltransferase, mitochondrial (Pgs1); EC 2.7.8.5
7. Water + PGP(18:2(9Z,12Z)/16:0) => PG(18:2(9Z,12Z)/16:0) + Phosphate; catalysed by Phosphatidylglycerophosphatase and protein-tyrosine phosphatase 1 (Ptpmt1)
8. CDP-DG(18:2(9Z,12Z)/18:1(11Z)) + PG(18:2(9Z,12Z)/16:0) => Cytidine monophosphate + CL(18:2(9Z,12Z)/16:0/18:2(9Z,12Z)/18:1(11Z)); catalysed by Cardiolipin synthase (CMP-forming) (Crls1)

Linked pathways
Glycolysis via Dihydroxyacetone phosphate

Proteins
Glycerol-3-phosphate acyltransferase 1, mitochondrial (Gpam, Q61586); Phosphatidylglycerophosphatase and protein-tyrosine phosphatase 1 (Ptpmt1, Q66GT5); CDP-diacylglycerol--glycerol-3-phosphate 3-phosphatidyltransferase, mitochondrial (Pgs1, Q8BHF7); Phosphatidate cytidylyltransferase 2 (Cds2, Q99L43); 1-acyl-sn-glycerol-3-phosphate acyltransferase epsilon (Agpat5, Q9D1E8); Cardiolipin synthase (CMP-forming) (Crls1, Q80ZM8); Glycerol-3-phosphate dehydrogenase [NAD(+)], cytoplasmic (Gpd1, P13707)

Metabolites
CDP-DG(18:2(9Z,12Z)/16:0); CDP-DG(18:2(9Z,12Z)/18:1(11Z)); CL(18:2(9Z,12Z)/16:0/18:2(9Z,12Z)/18:1(11Z)); Coenzyme A; Cytidine monophosphate; Cytidine triphosphate; Dihydroxyacetone phosphate; Glycerol 3-phosphate; Hydrogen Ion; LPA(18:2(9Z,12Z)/0:0); Linoleoyl-CoA; NAD; NADH; PA(18:2(9Z,12Z)/16:0); PG(18:2(9Z,12Z)/16:0); PGP(18:2(9Z,12Z)/16:0); Palmityl-CoA; Phosphate; Pyrophosphate; Water